# Phosphotransferase system (PTS) - Chlamydia trachomatis IU888
KEGG pathway ctra02060
Organism: Chlamydia trachomatis IU888 (Prokaryotes > Bacteria > Chlamydiota > Chlamydia)
Genes are placed on KEGG's reference pathway by orthology. The organism may not use every step.
Class: Environmental Information Processing > Membrane transport

Interactions and regulation (reference wiring, genes placed by orthology)
ptsI activates ptsH by phosphorylation.
Nitrogen is linked to ptsN_2/BN442_2901 [ptsN] (relation type not given).

Genes
ptsI (BN442_3381): phosphoenolpyruvate-protein phosphotransferase [K08483; EC 2.7.3.9]
ptsH (BN442_3391): phosphocarrier protein HPr [K02784]
BN442_2901: PTS-family membrane transport protein IIA component [K02806; EC 2.7.1.-]
ptsN_2 (BN442_2911): PTS-family membrane transport protein IIA component [K02806; EC 2.7.1.-]
